One subsystem of m9-EX_glc_e:7.44Context_Model (extrevaro/e-merlin), a genome-scale metabolic model of Pseudomonas putida KT2440: 9 reactions and 7 genes.
The model file names no subsystems; reactions are grouped by the subsystem or pathway that their identifiers have in BiGG, VMH, KEGG or MetaCyc, so a group may be only a fragment of its pathway.

1. Esterified fatty acid cistrans isomerase  pe161
   Phosphatidylethanolamine (dihexadec-9enoyl, n-C16:1) ⇌ Phosphatidylethanolamine dihexadec 9E enoyl n C161 trans  (periplasm)
   Genes: PP_2376

2. Esterified fatty acid cistrans isomerase  pe181
   Phosphatidylethanolamine (dioctadec-11-enoyl, n-C18:1) ⇌ Phosphatidylethanolamine dioctadec 11E enoyl n C181 trans  (periplasm)
   Genes: PP_2376

3. Esterified fatty acid cistrans isomerase  pg161
   Phosphatidylglycerol (dihexadec-9-enoyl, n-C16:1) ⇌ Phosphatidylglycerol dihexadec 9E enoyl n C161 trans  (periplasm)
   Genes: PP_2376

4. Esterified fatty acid cistrans isomerase  pg181
   Phosphatidylglycerol (dioctadec-11-enoyl, n-C18:1) ⇌ Phosphatidylglycerol dioctadec 11E enoyl n C181 trans  (periplasm)
   Genes: PP_2376

5. Esterified fatty acid cistrans isomerase  clpn161
   Cardiolipin (tetrahexadec-9-enoyl, n-C16:1) ⇌ Cardiolipin tetrahexadec 9E enoyl n C161 trans  (periplasm)
   Genes: PP_2376

6. Esterified fatty acid cistrans isomerase  clpn181
   Cardiolipin (tetraoctadec-11-enoyl, n-C18:1) ⇌ Cardiolipin tetraoctadec 11E enoyl n C181 trans  (periplasm)
   Genes: PP_2376

7. Butyrate Coenzyme A Ligase
   ATP C10H12N5O13P3 + CoA + Decanoate (n-C10:0) → AMP C10H12N5O7P + Decanoyl-CoA (n-C10:0CoA) + Diphosphate  (cytosol)
   Genes: PP_0763 or PP_3553 or PP_4243 or PP_4549 or PP_4550

8. PE160 desaturase  pe C160  pe C161d9
   2 H+ + 2 NADPH + 2 O2 + Phosphatidylethanolamine (dihexadecanoyl, n-C16:0) → 4 H2O + 2 NADP+ + Phosphatidylethanolamine (dihexadec-9enoyl, n-C16:1)  (cytosol)
   Genes: PP_0217

9. PG160 desaturase  pg C160  pg C161d9
   2 H+ + 2 NADPH + 2 O2 + Phosphatidylglycerol (dihexadecanoyl, n-C16:0) → 4 H2O + 2 NADP+ + Phosphatidylglycerol (dihexadec-9-enoyl, n-C16:1)  (cytosol)
   Genes: PP_0217

Genes: PP_2376, PP_0763, PP_3553, PP_4243, PP_4549, PP_4550, PP_0217

Subsystem: Fatty acid biosynthesis